pso_input (HerbertYao/algal-pcFBA): Phenylalanine, tyrosine and tryptophan biosynthesis
Organism: Chlamydomonas reinhardtii
15 reactions and 15 genes.

- L-Glutamate [mitochondria] + Phenylpyruvate [mitochondria] + 4.2735 enzyme_POATm ⇌ 2-Oxoglutarate [mitochondria] + L-Phenylalanine [mitochondria] + 4.2735 enzyme_POATm_rev. L-Phenylalanine:2-oxoglutarate aminotransferase, mitochondria, encoded by Cre16.g672385.t1.1 or Cre02.g097900.t1.2 or Cre09.g387726.t1.1 or Cre06.g257950.t1.2.
- 3-(4-Hydroxyphenyl)pyruvate [mitochondria] + L-Glutamate [mitochondria] + 4.2735 enzyme_TYRTAm ⇌ 2-Oxoglutarate [mitochondria] + L-Tyrosine [mitochondria] + 4.2735 enzyme_TYRTAm_rev. tyrosine transaminase, mitochondria, encoded by Cre16.g672385.t1.1 or Cre02.g097900.t1.2 or Cre09.g387726.t1.1 or Cre06.g257950.t1.2.
- ATP [mitochondria] + L-Phenylalanine [mitochondria] + tRNA(Phe) [mitochondria] + 4.2735 enzyme_PHETLm → AMP [mitochondria] + H+ [mitochondria] + L-Phenylalanyl-tRNA(Phe) [mitochondria] + Diphosphate [mitochondria] + 4.2735 enzyme_PHETLm_rev. phenylalanine---tRNA ligase, encoded by Cre02.g079600.t1.2 or Cre09.g389430.t1.1 or Cre13.g603900.t1.2.
- 3-(4-Hydroxyphenyl)pyruvate [cytosol] + L-Glutamate [cytosol] + 4.2735 enzyme_TYRTA ⇌ 2-Oxoglutarate [cytosol] + L-Tyrosine [cytosol] + 4.2735 enzyme_TYRTA_rev. tyrosine transaminase (EC 2.6.1.1, 2.6.1.5, 2.6.1.57), encoded by Cre16.g672385.t1.1 or Cre02.g097900.t1.2 or Cre09.g387726.t1.1.
- L-Glutamate [cytosol] + Phenylpyruvate [cytosol] + 4.2735 enzyme_POAT ⇌ 2-Oxoglutarate [cytosol] + L-Phenylalanine [cytosol] + 4.2735 enzyme_POAT_rev. L-Phenylalanine:2-oxoglutarate aminotransferase, encoded by Cre16.g672385.t1.1 or Cre02.g097900.t1.2 or Cre09.g387726.t1.1 or Cre02.g147302.t1.1.
- ATP [cytosol] + L-Phenylalanine [cytosol] + tRNA(Phe) [cytosol] + 4.2735 enzyme_PHETL → AMP [cytosol] + H+ [cytosol] + L-Phenylalanyl-tRNA(Phe) [cytosol] + Diphosphate [cytosol] + 4.2735 enzyme_PHETL_rev. phenylalanine---tRNA ligase, encoded by Cre09.g389430.t1.1 or Cre13.g603900.t1.2.
- H2O [cytosol] + L-Phenylalanyl-tRNA(Phe) [cytosol] + 4.2735 enzyme_PHETAH → L-Phenylalanine [cytosol] + tRNA(Phe) [cytosol] + 4.2735 enzyme_PHETAH_rev. Phenylalanine-tRNA aminoacylhydrolase, encoded by Cre17.g747297.t1.1 or Cre02.g076600.t1.2.
- ATP [cytosol] + tRNA(Tyr) [cytosol] + L-Tyrosine [cytosol] + 4.2735 enzyme_TYRTL → AMP [cytosol] + H+ [cytosol] + Diphosphate [cytosol] + L-Tyrosyl-tRNA(Tyr) [cytosol] + 4.2735 enzyme_TYRTL_rev. tyrosine---tRNA ligase, encoded by Cre03.g145727.t1.1 or Cre13.g606050.t1.2.
- H2O [cytosol] + L-Tyrosyl-tRNA(Tyr) [cytosol] + 4.2735 enzyme_TYRTAAH → tRNA(Tyr) [cytosol] + L-Tyrosine [cytosol] + 4.2735 enzyme_TYRTAAH_rev. tyrosine-tRNA aminoacylhydrolase, encoded by Cre17.g747297.t1.1 or Cre02.g076600.t1.2.
- H+ [cytosol] + Prephenate [cytosol] + 4.2735 enzyme_PPDH → CO2 [cytosol] + H2O [cytosol] + Phenylpyruvate [cytosol] + 4.2735 enzyme_PPDH_rev. Prephenate dehydratase, encoded by Cre06.g261800.t1.2.
- L-Glutamate [cytosol] + Prephenate [cytosol] + 4.2735 enzyme_AROAT → 2-Oxoglutarate [cytosol] + L-Arogenate [cytosol] + H+ [cytosol] + 4.2735 enzyme_AROAT_rev. L-arogenate:2-oxoglutarate aminotransferase, encoded by Cre02.g147302.t1.1.
- L-Arogenate [cytosol] + 2 H+ [cytosol] + 4.2735 enzyme_AROHL → CO2 [cytosol] + H2O [cytosol] + L-Phenylalanine [cytosol] + 4.2735 enzyme_AROHL_rev. L-arogenate hydro-lyase (decarboxylating; L-phenylalanine-forming), encoded by Cre06.g261800.t1.2.
- L-Aspartate [cytosol] + Prephenate [cytosol] + 4.2735 enzyme_AROAT2 → L-Arogenate [cytosol] + H+ [cytosol] + Oxaloacetate [cytosol] + 4.2735 enzyme_AROAT2_rev. L-arogenate:2-oxaloacetate aminotransferase, encoded by Cre02.g147302.t1.1.
- ATP [cytosol] + tRNA(Trp) [cytosol] + L-Tryptophan [cytosol] + 4.2735 enzyme_TRPTL → AMP [cytosol] + H+ [cytosol] + Diphosphate [cytosol] + L-Tryptophanyl-tRNA(Trp) [cytosol] + 4.2735 enzyme_TRPTL_rev. tryptophan---tRNA ligase, encoded by Cre12.g522350.t1.2 or Cre05.g238322.t1.1.
- H2O [cytosol] + L-Tryptophanyl-tRNA(Trp) [cytosol] + 4.2735 enzyme_TRPTAH → tRNA(Trp) [cytosol] + L-Tryptophan [cytosol] + 4.2735 enzyme_TRPTAH_rev. tryptophan-tRNA aminoacylhydrolase, encoded by Cre17.g747297.t1.1 or Cre02.g076600.t1.2.

Genes: Cre16.g672385.t1.1, Cre02.g097900.t1.2, Cre09.g387726.t1.1, Cre02.g147302.t1.1, Cre06.g257950.t1.2, Cre02.g079600.t1.2, Cre09.g389430.t1.1, Cre13.g603900.t1.2, Cre06.g261800.t1.2, Cre12.g522350.t1.2, Cre05.g238322.t1.1, Cre03.g145727.t1.1, Cre13.g606050.t1.2, Cre17.g747297.t1.1, Cre02.g076600.t1.2